Inositol phosphate metabolism in Metallosphaera sedula (strain ATCC 51363 / DSM 5348)
Subsystem of Path2Models BMID000000141490, a genome-scale metabolic model of Metallosphaera sedula (strain ATCC 51363 / DSM 5348). It holds 6 reactions and 7 genes.
The model assigns no subsystems; reactions are grouped by the KEGG pathway of their KEGG reaction, so a group may be only a fragment of its pathway. Arrows are two-way because the pipeline did not curate directions.

reaction | equation | compartment | EC | gene rule | PMID
MNXR5115_i: D-glyceraldehyde-3-phosphate aldose-ketose-isomerase | glycerone phosphate <=> D-glyceraldehyde 3-phosphate | intracellular | 5.3.1.1 | tpiA or MetaCyc_GH1O_1466_MONOMER | -
MNXR60386_i: 1D-myo-inositol-3-phosphate lyase (isomerizing) | beta-D-glucose 6-phosphate(2-) <=> 1D-myo-inositol 3-phosphate(2-) | intracellular | 5.5.1.4 | MSED_RS08630 or MSED_RS09755 | -
MNXR3546_i: 1D-myo-Inositol 3-phosphate phosphohydrolase | H2O + 1D-myo-inositol 3-phosphate(2-) <=> myo-inositol + phosphate | intracellular | 3.1.3.25 | MSED_RS03225 | -
MNXR3547_i: 1D-myo-Inositol 4-phosphate phosphohydrolase | H2O + 1D-myo-inositol 4-phosphate(2-) <=> myo-inositol + phosphate | intracellular | 3.1.3.25 | MSED_RS03225 | -
MNXR3542_i: 1D-myo-Inositol 1-phosphate phosphohydrolase | H2O + 1D-myo-inositol 1-phosphate(2-) <=> myo-inositol + phosphate | intracellular | 3.1.3.25 | MSED_RS03225 | -
MNXR15313_i: 1-Phosphatidyl-D-myo-inositol inositolphosphohydrolase | H2O + a 1-phosphatidyl-1D-myo-inositol <=> 1,2-diacyl-sn-glycerol + 1D-myo-inositol 1-phosphate(2-) | intracellular | 3.1.4.3, 4.6.1.13 | MSED_RS05115 or MSED_RS05245 | -

Genes: tpiA, MetaCyc_GH1O_1466_MONOMER, MSED_RS03225, MSED_RS08630, MSED_RS09755, MSED_RS05115, MSED_RS05245